One subsystem of GCA_009680455.1 (dienerlab/2026_strain_course), a genome-scale metabolic model of an organism or community that the file does not name: 5 reactions and 1 gene.

1. GTP 7,8-8,9-dihydrolase, EC 3.5.4.16
   H2O + GTP → 2 H+ + Formate + 7,8-Dihydroneopterin 3'-triphosphate  (cytosol)
   Genes: WKRD01000004_1_188
   KEGG R00424; MetaNetX MNXR100453

2. formamidopyrimidine nucleoside triphosphate amidohydrolase, EC 3.5.4.16
   H2O + Formamidopyrimidine nucleoside triphosphate ⇌ H+ + Formate + 2,5-Diaminopyrimidine nucleoside triphosphate  (cytosol)
   Genes: WKRD01000004_1_188
   MetaNetX MNXR105382

3. 2,5-Diaminopyrimidine nucleoside triphosphate mutase, EC 3.5.4.16
   2,5-Diaminopyrimidine nucleoside triphosphate ⇌ 2,5-Diamino-6-(5'-triphosphoryl-3',4'-trihydroxy-2'-oxopentyl)- amino-4-oxopyrimidine  (cytosol)
   Genes: WKRD01000004_1_188
   KEGG R05048; MetaNetX MNXR105383

4. 2-Amino-4-hydroxy-6-(erythro-1,2,3-trihydroxypropyl) dihydropteridine triphosphate hydrolase, EC 3.5.4.16
   2,5-Diamino-6-(5'-triphosphoryl-3',4'-trihydroxy-2'-oxopentyl)- amino-4-oxopyrimidine → H2O + 7,8-Dihydroneopterin 3'-triphosphate  (cytosol)
   Genes: WKRD01000004_1_188
   KEGG R04639; MetaNetX MNXR105370

5. GTP 8,9-hydrolase, EC 3.5.4.16
   H2O + GTP → H+ + Formamidopyrimidine nucleoside triphosphate  (cytosol)
   Genes: WKRD01000004_1_188
   MetaNetX MNXR105308

Subsystem: erythro-tetrahydrobiopterin biosynthesis I